A KEGG organism pathway
Organism: Klebsiella sp. MPUS7 (Prokaryotes > Bacteria > Enterobacteria > Klebsiella)
Derived from the reference map by orthology, which does not show that the pathway is active here.
Only part of this genome's gene assignments is listed here.

Reaction sequence 1 (genes listed for only part of it)
(1) L-Aspartate => 4-Phospho-L-aspartate. ATP + L-Aspartate <=> ADP + 4-Phospho-L-aspartate (R00480, EC 2.7.2.4). Catalysed by aspartate kinase: lysC (GUC22_25465); bifunctional aspartokinase / homoserine dehydrogenase 1: thrA (GUC22_23070).
(2) 4-Phospho-L-aspartate => L-Aspartate 4-semialdehyde. L-Aspartate 4-semialdehyde + Orthophosphate + NADP+ <=> 4-Phospho-L-aspartate + NADPH + H+ (R02291, EC 1.2.1.11). Catalysed by aspartate-semialdehyde dehydrogenase: asd (GUC22_01735), asd (GUC22_14410).
(3) L-Aspartate 4-semialdehyde => (2S,4S)-4-Hydroxy-2,3,4,5-tetrahydrodipicolinate. Reaction R10147.
(4) (2S,4S)-4-Hydroxy-2,3,4,5-tetrahydrodipicolinate => 2,3,4,5-Tetrahydrodipicolinate. 2,3,4,5-Tetrahydrodipicolinate + NAD+ + H2O <=> (2S,4S)-4-Hydroxy-2,3,4,5-tetrahydrodipicolinate + NADH + H+ (R04198, EC 1.17.1.8). Catalysed by 4-hydroxy-tetrahydrodipicolinate reductase: dapB (GUC22_22850). Alternatively: 2,3,4,5-Tetrahydrodipicolinate + NADP+ + H2O <=> (2S,4S)-4-Hydroxy-2,3,4,5-tetrahydrodipicolinate + NADPH + H+ (R04199, EC 1.17.1.8). Catalysed by 4-hydroxy-tetrahydrodipicolinate reductase: dapB.
(5) 2,3,4,5-Tetrahydrodipicolinate => N-Succinyl-2-L-amino-6-oxoheptanedioate. Succinyl-CoA + 2,3,4,5-Tetrahydrodipicolinate + H2O <=> CoA + N-Succinyl-2-L-amino-6-oxoheptanedioate (R04365, EC 2.3.1.117). Catalysed by 2,3,4,5-tetrahydropyridine-2,6-dicarboxylate N-succinyltransferase: dapD (GUC22_22045).
(6) N-Succinyl-2-L-amino-6-oxoheptanedioate <=> N-Succinyl-LL-2,6-diaminoheptanedioate. N-Succinyl-LL-2,6-diaminoheptanedioate + 2-Oxoglutarate <=> N-Succinyl-2-L-amino-6-oxoheptanedioate + L-Glutamate (R04475, EC 2.6.1.17). Catalysed by acetylornithine/N-succinyldiaminopimelate aminotransferase: astC (GUC22_01945).
(7) N-Succinyl-LL-2,6-diaminoheptanedioate => LL-2,6-Diaminoheptanedioate. Reaction R02734.
(8) LL-2,6-Diaminoheptanedioate <=> meso-2,6-Diaminoheptanedioate (R02735, EC 5.1.1.7). Catalysed by diaminopimelate epimerase: dapF (GUC22_26020).
(9) meso-2,6-Diaminoheptanedioate => L-Lysine. meso-2,6-Diaminoheptanedioate <=> L-Lysine + CO2 (R00451, EC 4.1.1.20). Catalysed by diaminopimelate decarboxylase: lysA (GUC22_04490).

Further reactions
  2-Oxoadipate <=> L-2-Aminoadipate. L-2-Aminoadipate + 2-Oxoglutarate <=> 2-Oxoadipate + L-Glutamate (R01939, EC 2.6.1.39). Catalysed by 2-aminoadipate transaminase: GUC22_03625.
  meso-2,6-Diaminoheptanedioate => UDP-N-acetylmuramoyl-L-alanyl-gamma-D-glutamyl-meso-2,6-diaminopimelate. ATP + UDP-N-acetylmuramoyl-L-alanyl-D-glutamate + meso-2,6-Diaminoheptanedioate <=> ADP + Orthophosphate + UDP-N-acetylmuramoyl-L-alanyl-gamma-D-glutamyl-meso-2,6-diaminopimelate (R02788, EC 6.3.2.13). Catalysed by UDP-N-acetylmuramoyl-L-alanyl-D-glutamate--2,6-diaminopimelate ligase: murE (GUC22_22575).
  UDP-N-acetylmuramoyl-L-alanyl-gamma-D-glutamyl-meso-2,6-diaminopimelate => UDP-N-acetylmuramoyl-L-alanyl-D-glutamyl-6-carboxy-L-lysyl-D-alanyl-D-alanine. ATP + UDP-N-acetylmuramoyl-L-alanyl-gamma-D-glutamyl-meso-2,6-diaminopimelate + D-Alanyl-D-alanine <=> ADP + Orthophosphate + UDP-N-acetylmuramoyl-L-alanyl-D-glutamyl-6-carboxy-L-lysyl-D-alanyl-D-alanine (R04617, EC 6.3.2.10). Catalysed by UDP-N-acetylmuramoyl-tripeptide--D-alanyl-D-alanine ligase: murF (GUC22_22570).
  L-Homoserine <=> L-Aspartate 4-semialdehyde. L-Homoserine + NAD+ <=> L-Aspartate 4-semialdehyde + NADH + H+ (R01773, EC 1.1.1.3). Catalysed by bifunctional aspartokinase / homoserine dehydrogenase 1: thrA.
  L-Homoserine <=> L-Aspartate 4-semialdehyde. L-Homoserine + NADP+ <=> L-Aspartate 4-semialdehyde + NADPH + H+ (R01775, EC 1.1.1.3). Catalysed by bifunctional aspartokinase / homoserine dehydrogenase 1: thrA.

This pathway is Lysine biosynthesis - Klebsiella sp. MPUS7.
KEGG pathway klp00300
Class: Metabolism > Amino acid metabolism

Modules complete in this genome
  Lysine biosynthesis, succinyl-DAP pathway, aspartate => lysine (M00016)
